Histidine metabolism in Lactobacillus plantarum subsp plantarum P 8
Subsystem of AGORA2 Lactobacillus plantarum subsp plantarum P 8, a genome-scale metabolic model of Lactobacillus plantarum subsp plantarum P 8, version 2.01. It holds 15 reactions and 17 genes.
Reactions are grouped by the subsystem they have in other AGORA2 strains.

1. ATP phosphoribosyltransferase (ATPPRT), EC 2.4.2.17
   ATP + 5-Phospho-alpha-D-ribose 1-diphosphate → Diphosphate + 1-(5-Phosphoribosyl)-ATP  (cytoplasm)
   Genes: 767468.48.2110_1.peg or 767468.48.2111_2.peg
   MetaNetX MNXR68424

2. phosphoribosyl-ATP pyrophosphatase (PRATPP), EC 3.6.1.31
   H2O + 1-(5-Phosphoribosyl)-ATP → H+ + Diphosphate + 1-(5-Phosphoribosyl)-AMP  (cytoplasm)
   Genes: 767468.48.2103_4.peg
   MetaNetX MNXR4426

3. phosphoribosyl-AMP cyclohydrolase (PRAMPC), EC 3.5.4.19
   H2O + 1-(5-Phosphoribosyl)-AMP → 1-(5-Phosphoribosyl)-5-[(5-phosphoribosylamino)methylideneamino]imidazole-4-carboxamide  (cytoplasm)
   Genes: 767468.48.2104_5.peg
   MetaNetX MNXR4424

4. 1-(5-phosphoribosyl)-5-[(5-phosphoribosylamino)methylideneamino)imidazole-4-carboxamide isomerase (PRMICI), EC 5.3.1.16
   1-(5-Phosphoribosyl)-5-[(5-phosphoribosylamino)methylideneamino]imidazole-4-carboxamide ⇌ 5-[(5-phospho-1-deoxyribulos-1-ylamino)methylideneamino]-1-(5-phosphoribosyl)imidazole-4-carboxamide  (cytoplasm)
   Genes: 767468.48.2106_6.peg
   MetaNetX MNXR4439

5. Imidazole-glycerol-3-phosphate synthase (IG3PS), EC 2.4.2.-
   L-glutamine + 5-[(5-phospho-1-deoxyribulos-1-ylamino)methylideneamino]-1-(5-phosphoribosyl)imidazole-4-carboxamide → 5-Amino-1-(5-Phospho-D-ribosyl)imidazole-4-carboxamide + D-erythro-1-(Imidazol-4-yl)glycerol 3-phosphate + L-glutamate + H+  (cytoplasm)
   Genes: 767468.48.2107_7.peg
   MetaNetX MNXR31741

6. imidazoleglycerol-phosphate dehydratase (IGPDH), EC 4.2.1.19
   D-erythro-1-(Imidazol-4-yl)glycerol 3-phosphate → H2O + 3-(Imidazol-4-yl)-2-oxopropyl phosphate  (cytoplasm)
   Genes: 767468.48.2108_8.peg
   MetaNetX MNXR3090

7. Histidinol-phosphate aminotransferase (EC 2.6.1.9) (HSTPTr)
   2-Oxoglutarate + L-Histidinol phosphate ⇌ L-glutamate + 3-(Imidazol-4-yl)-2-oxopropyl phosphate  (cytoplasm)
   Genes: 767468.48.2102_9.peg
   MetaNetX MNXR31722

8. formimidoylglutamase (FGLU), EC 3.5.3.8
   N-Formimidoyl-L-glutamate + H2O + H+ → Formamide + L-glutamate  (cytoplasm)
   Genes: LBP_RS10855
   MetaNetX MNXR33152

9. histidinol-phosphatase (HISTP), EC 3.1.3.15
   H2O + L-Histidinol phosphate → L-Histidinol + phosphate  (cytoplasm)
   Genes: 767468.48.2112_11.peg
   MetaNetX MNXR2969

10. histidinol dehydrogenase (HISTD), EC 1.1.1.23
   H2O + L-Histidinol + 2 NAD+ → 3 H+ + L-histidine + 2 NADH  (cytoplasm)
   Genes: 767468.48.2109_15.peg
   MetaNetX MNXR2968

11. L-histidinol:NAD+ oxidoreductase (HISTDOX)
   L-Histidinol + NAD+ ⇌ H+ + L-Histidinal + NADH  (cytoplasm)
   Genes: WP_015640768.1 or LBP_RS10320 or LBP_RS10320 or WP_015640768.1
   MetaNetX MNXR58251

12. L-histidinal:NAD+ oxidoreductase (HISTLOX)
   H2O + L-Histidinal + NAD+ → 2 H+ + L-histidine + NADH  (cytoplasm)
   Genes: WP_015640768.1 or LBP_RS10320 or WP_015640768.1 or LBP_RS10320
   MetaNetX MNXR59227

13. Imidazole Acetaldeyde Dehydrogenase (IMACTD), EC 1.2.1.3
   H2O + imidazole-4-acetaldehyde + NAD+ → 2 H+ + imidazol-4-ylacetate + NADH  (cytoplasm)
   Genes: LBP_RS00190 or WP_015379608.1
   Rhea 31062; KEGG R04065; MetaNetX MNXR95745

14. iad[c] amidohydrolase (INHINDH), EC 3.5.1.4
   H2O + Indole-3-acetamide → indole-3-acetate + Ammonium  (cytoplasm)
   Genes: LBP_RS01655
   MetaNetX MNXR81679

15. N-Formyl-L-aspartate amidohydrolase (NFASPAH)
   H2O + N-Formyl-L-aspartate ⇌ L-aspartate + Formate  (cytoplasm)
   Genes: LBP_RS10485

Genes: 767468.48.2110_1.peg, 767468.48.2111_2.peg, LBP_RS10855, 767468.48.2109_15.peg, WP_015640768.1, LBP_RS10320, 767468.48.2112_11.peg, 767468.48.2102_9.peg, 767468.48.2107_7.peg, 767468.48.2108_8.peg, LBP_RS00190, WP_015379608.1, LBP_RS01655, LBP_RS10485, 767468.48.2104_5.peg, 767468.48.2103_4.peg, 767468.48.2106_6.peg